matlab (SysBioChalmers/nomenclature-toolbox): Pantothenate and CoA biosynthesis
Organism: an organism or community that the file does not name
9 reactions and 15 genes.
The model file names no subsystems; reactions are grouped by the subsystem or pathway that their identifiers have in BiGG, VMH, KEGG or MetaCyc, so a group may be only a fragment of its pathway.

- ATP + PAN ⇌ ADP + 4-phosphopantothenate in the cytosol. ATP:pantothenate 4'-phosphotransferase (EC 2.7.1.33), encoded by kb|g.23407.CDS.1900.
- L-Cysteine + CTP + 4-phosphopantothenate → PPi + CMP + (R)-4'-Phosphopantothenoyl-L-cysteine in the cytosol. phosphopantothenate-cysteine ligase (EC 6.3.2.5), encoded by kb|g.23407.CDS.1511.
- H+ + (R)-4'-Phosphopantothenoyl-L-cysteine → CO2 + Phosphopantetheine in the cytosol. N-[(R)-4'-Phosphopantothenoyl]-L-cysteine carboxy-lyase (EC 4.1.1.36), encoded by kb|g.23407.CDS.1663 and kb|g.23407.CDS.1511.
- ATP + Phosphopantetheine ⇌ PPi + Dephospho-CoA in the cytosol. ATP:pantetheine-4'-phosphate adenylyltransferase (EC 2.7.7.3), encoded by kb|g.23407.CDS.358.
- ATP + L-Cysteine + 4-phosphopantothenate → PPi + AMP + (R)-4'-Phosphopantothenoyl-L-cysteine in the cytosol. 4 Phosphopantothenate L cysteine ligase (EC 6.3.2.5, 6.3.2.51), encoded by kb|g.23407.CDS.1511.
- CoA + apo-ACP ⇌ ACP + Adenosine 3-5-bisphosphate in the cytosol. CoA:apo-[acyl-carrier-protein] pantetheinephosphotransferase (EC 2.7.8.-, 2.7.8.7), encoded by kb|g.23407.CDS.974.
- H+ + NADPH + ALCTT ⇌ NADP + 2,3-Dihydroxy-isovalerate in the cytosol. 2,3-Dihydroxy-3-methylbutanoate:NADP+ oxidoreductase (isomerizing) (EC 1.1.1.86), encoded by kb|g.23407.CDS.366 or kb|g.23407.CDS.248.
- 2,3-Dihydroxy-isovalerate → H2O + 3-Methyl-2-oxobutanoate in the cytosol. 2,3-Dihydroxy-3-methylbutanoate hydro-lyase (EC 4.2.1.9), encoded by kb|g.23407.CDS.260 or kb|g.23407.CDS.793 or kb|g.23407.CDS.1159 or kb|g.23407.CDS.1436 or kb|g.23407.CDS.393 or kb|g.23407.CDS.1351 or kb|g.23407.CDS.87.
- NADP + Pantoate ⇌ H+ + NADPH + 2-Dehydropantoate in the cytosol. Pantoate NADP 2 oxidoreductase (EC 1.1.1.169), encoded by kb|g.23407.CDS.2085 or (kb|g.23407.CDS.366 or kb|g.23407.CDS.248).

Genes: kb|g.23407.CDS.1663, kb|g.23407.CDS.1511, kb|g.23407.CDS.260, kb|g.23407.CDS.793, kb|g.23407.CDS.1159, kb|g.23407.CDS.1436, kb|g.23407.CDS.393, kb|g.23407.CDS.1351, kb|g.23407.CDS.87, kb|g.23407.CDS.1900, kb|g.23407.CDS.974, kb|g.23407.CDS.366, kb|g.23407.CDS.248, kb|g.23407.CDS.358, kb|g.23407.CDS.2085